One subsystem of 585538.3 (emmamglass/Bacterial_Pathogens_GENRE_Database), a genome-scale metabolic model of Helicobacter pylori 83: 4 reactions and 5 genes.
The model file names no subsystems; reactions are grouped by the subsystem or pathway that their identifiers have in BiGG, VMH, KEGG or MetaCyc, so a group may be only a fragment of its pathway.
The model names genes by KEGG entries, such as vei:Veis_0353. These are probably homologs, not this organism's own genes.

reaction | equation | compartment | EC | gene rule | PMID
Acylamide aminohydrolase | Benzamide + H2O => Benzoate + NH3 | cytosol | 3.5.1.4 | vei:Veis_0353 or hef:HPF16_0302 | -
4-Hydroxybenzoate Carboxy-Lyase (Phenol-Forming) | 4-Hydroxybenzoate + H+ => Phenol + CO2 | cytosol | 4.1.1.61 | hpt:HPSAT_07100 | -
vanillin:NAD oxidoreductase | Vanillin + H2O + NAD <=> Vanillate + NADH + 2 H+ | cytosol | 1.2.1.67 | phr:C6569_00880 | -
Benzoyl phosphate phosphohydrolase | Benzoyl phosphate + H2O => Phosphate + H+ + Benzoate | cytosol | 3.6.1.7 | kol:Kole_0583 | -

Subsystem: Aminobenzoate degradation